F_prausnitzii_A2165 (cumbof/muODE): 1,5-anhydrofructose degradation
Organism: an organism or community that the file does not name
4 reactions and 2 genes.

1. D-glucose-6-phosphate aldose-ketose-isomerase, EC 5.3.1.9
   D-glucose-6-phosphate <-> D-fructose-6-phosphate  (cytosol)
   Genes: CP022479_1_2426 or CP022479_1_963

2. beta-D-Glucose 6-phosphate ketol-isomerase, EC 5.3.1.9
   beta-D-Glucose 6-phosphate <-> D-fructose-6-phosphate  (cytosol)
   Genes: CP022479_1_2426 or CP022479_1_963

3. alpha-D-Glucose 6-phosphate ketol-isomerase, EC 5.3.1.9
   D-glucose-6-phosphate <-> beta-D-Glucose 6-phosphate  (cytosol)
   Genes: CP022479_1_2426 or CP022479_1_963

4. alpha-D-Glucose 6-phosphate ketol-isomerase, EC 5.3.1.9
   6-O-phosphonato-alpha-D-glucopyranose <-> 6-O-phosphonato-beta-D-fructofuranose  (cytosol)
   Genes: CP022479_1_2426 or CP022479_1_963

Genes: CP022479_1_2426, CP022479_1_963